One subsystem of SRR9205930.asm1 (Gibbons-Lab/2021_microbiome_course_data), a genome-scale metabolic model of an organism or community that the file does not name: 8 reactions and 10 genes.
The model file names no subsystems; reactions are grouped by the subsystem or pathway that their identifiers have in BiGG, VMH, KEGG or MetaCyc, so a group may be only a fragment of its pathway.

1. Glutaminase, EC 1.4.1.13, 1.4.7.1, 3.5.1.2, 3.5.1.38, 4.3.3.6, 6.3.4.2, 6.3.5.2, 6.3.5.4, 6.3.5.5
   L-Glutamine + H2O => L-Glutamate + Ammonium  (cytosol)
   Genes: k141_11_19 or k141_21_43 or k141_21_44 or k141_38_152 or k141_39_8

2. Glutamate Decarboxylase, EC 4.1.1.15
   L-Glutamate + H+ => 4-Aminobutanoate + CO2  (cytosol)
   Genes: k141_38_114

3. Glutamate dehydrogenase  NAD, EC 1.4.1.2, 1.4.1.3, 1.4.1.4
   L-Glutamate + H2O + NAD+ <=> 2-Oxoglutarate + H+ + NADH + Ammonium  (cytosol)
   Genes: k141_9_37

4. Glutamate dehydrogenase (NADP), EC 1.4.1.13, 1.4.1.3, 1.4.1.4
   L-Glutamate + H2O + NADP+ <=> 2-Oxoglutarate + H+ + NADPH + Ammonium  (cytosol)
   Genes: k141_21_212 or k141_39_8 or k141_9_37

5. Glutamate synthase  NADH2, EC 1.4.1.14
   2-Oxoglutarate + L-Glutamine + H+ + NADH => 2 L-Glutamate + NAD+  (cytosol)
   Genes: k141_21_157 or k141_39_8

6. Glutamate synthase (NADPH), EC 1.4.1.13
   2-Oxoglutarate + L-Glutamine + H+ + NADPH => 2 L-Glutamate + NADP+  (cytosol)
   Genes: k141_21_157 or k141_39_8

7. Glutaminase, EC 1.4.1.13, 1.4.7.1, 3.5.1.2, 3.5.1.38, 4.3.3.6, 6.3.4.2, 6.3.5.2, 6.3.5.4, 6.3.5.5
   L-Glutamine + H2O => L-Glutamate + Ammonium  (periplasm)
   Genes: k141_29_75

8. UDP N acetylglucosamine diphosphorylase, EC 2.7.7.23
   N-Acetyl-D-glucosamine 1-phosphate + H+ + UTP <=> Diphosphate + UDP-N-acetyl-D-galactosamine  (cytosol)

Subsystem: Glutamate metabolism